Generated by homology with MetaCyc database (JunGeng/Microbiota-D3): L-lysine biosynthesis I
Organism: Streptococcus salivarius
5 reactions and 5 genes.

reaction | equation | compartment | EC | gene rule | PMID
DIHYDRODIPICSYN-RXN: 4-hydroxy-tetrahydrodipicolinate synthase | L-aspartate 4-semialdehyde + pyruvate → (2S,4S)-4-hydroxy-2,3,4,5-tetrahydrodipicolinate + H+ + H2O | system | 4.3.3.7 | WP_038676217.1 | 20503968
RXN-14014: 4-hydroxy-tetrahydrodipicolinate reductase | (2S,4S)-4-hydroxy-2,3,4,5-tetrahydrodipicolinate + NADH-P-OR-NOP + H+ → (S)-2,3,4,5-tetrahydrodipicolinate + NAD(P)+ + H2O | system | 1.17.1.8 | WP_038675378.1 | 4378965
DIAMINOPIMDECARB-RXN: diaminopimelate decarboxylase | meso-diaminopimelate + H+ → CO2 + L-lysine | system | 4.1.1.20 | WP_002886527.1 | -
ASPARTATEKIN-RXN: aspartate kinase;aspartokinase | ATP + L-aspartate → ADP + L-aspartyl-4-phosphate | system | 2.7.2.4 | WP_038675348.1 | -
ASPARTATE-SEMIALDEHYDE-DEHYDROGENASE-RXN: aspartate semialdehyde dehydrogenase;aspartate-beta-semialdehyde dehydrogenase;aspartate-semialdehyde dehydrogenase | L-aspartate 4-semialdehyde + NADP+ + phosphate ⇌ L-aspartyl-4-phosphate + NADPH + H+ | system | 1.2.1.11 | WP_003093217.1 | -